Pathway: Cornified envelope formation - Streptococcus pyogenes SSI-1 (serotype M3)
KEGG pathway sps04382
Organism: Streptococcus pyogenes SSI-1 (serotype M3) (Prokaryotes > Bacteria > Bacilli > Streptococcus)
The steps and any description are KEGG's general ones. This genome's genes are matched to them by orthology.
Class: Organismal Systems > Development and regeneration

Genes
* SPs0471: putative cysteine aminopeptidase C [K01372; EC 3.4.22.40]
* SPs1776: putative histidine ammonia-lyase [K01745; EC 4.3.1.3]
